Glycine, serine, alanine, and threonine metabolism in Clostridioides difficile ATCC 9689
Subsystem of AGORA2 Clostridioides difficile ATCC 9689, a genome-scale metabolic model of Clostridioides difficile ATCC 9689, version 2.01. It holds 17 reactions and 33 genes.

1. aspartate kinase, irreversible
   L-aspartate + ATP => 4-Phospho-L-aspartate + ADP  (cytosol)
   Genes: 1121308.3.1764.peg or 1121308.3.3455.peg

2. aspartate-semialdehyde dehydrogenase, EC 1.2.1.11
   L-Aspartate 4-semialdehyde + NADP+ + phosphate <=> 4-Phospho-L-aspartate + H+ + NADPH  (cytosol)
   Genes: 1121308.3.330_2.peg

3. choline dehydrogenase, EC 1.1.1.-, 1.1.1.1
   Choline + NAD+ => betaine aldehyde + H+ + NADH  (cytosol)
   Genes: M018_RS0103375 or WP_009895359.1 or M018_RS0103925 or M018_RS0119430 or WP_009898196.1 or M018_RS0104125 or M018_RS0119945 or M018_RS0101370 or KNZ77_RS09250 [WP_009897050.1] or KNZ77_RS15350 [WP_009898200.1]

4. homoserine dehydrogenase (NADH), EC 1.1.1.3
   L-homoserine + NAD+ <=> L-Aspartate 4-semialdehyde + H+ + NADH  (cytosol)
   Genes: 1121308.3.2280.peg or 1121308.3.2470.peg

5. homoserine dehydrogenase (NADPH), EC 1.1.1.3
   L-homoserine + NADP+ <=> L-Aspartate 4-semialdehyde + H+ + NADPH  (cytosol)
   Genes: 1121308.3.2280.peg or 1121308.3.2470.peg

6. homoserine kinase, EC 2.7.1.39
   ATP + L-homoserine => ADP + H+ + O-phosphonato-L-homoserine(2-)  (cytosol)
   Genes: 1121308.3.2802_6.peg

7. Threonine Synthase, EC 4.2.3.1
   H2O + O-phosphonato-L-homoserine(2-) => phosphate + L-threonine  (cytosol)
   Genes: 1121308.3.2803.peg

8. Threonine aldolase
   L-threonine => Acetaldehyde + Glycine  (cytosol)
   Genes: 1121308.3.3794.peg

9. glycine-cleavage complex, EC 1.4.4.2
   Glycine + H+ + Lipoylprotein => S-Aminomethyldihydrolipoylprotein + CO2  (cytosol)
   Genes: M018_RS0108535 or M018_RS01000000120225

10. glycine cleavage complex, EC 2.1.2.10
   S-Aminomethyldihydrolipoylprotein + 5,6,7,8-Tetrahydrofolate => Dihydrolipolprotein + 5,10-Methylenetetrahydrofolate + Ammonium  (cytosol)
   Genes: (unknown gene and M018_RS0116555) or (WP_009895314.1 or M018_RS0111425)

11. glycine-cleavage complex, EC 1.8.1.4
   Dihydrolipolprotein + NAD+ => H+ + Lipoylprotein + NADH  (cytosol)
   Genes: M018_RS0116525 or (unknown gene and M018_RS0116555) or (M018_RS0116555 and M018_RS0108535 and M018_RS01000000120225)

12. L-threonine dehydrogenase, EC 1.1.1.103
   NAD+ + L-threonine => L-2-amino-3-oxobutanoic acid + H+ + NADH  (cytosol)
   Genes: 1121308.3.3233.peg

13. L-Threonine Deaminase, EC 4.3.1.19
   L-threonine => 2-Oxobutanoate + Ammonium  (cytosol)
   Genes: 1121308.3.1_1.peg or 1121308.3.3_1.peg or 1121308.3.3714_2.peg

14. 2-Oxobutanoate Dehydrogenase, Cytosolic
   2-Oxobutanoate + CoA + NAD+ => CO2 + NADH + Propanoyl-CoA  (cytosol)

15. Phosphoserine Phosphatase (L-Serine), EC 3.1.3.3
   H2O + O-Phospho-L-serine => phosphate + L-serine  (cytosol)
   Genes: 1121308.3.1311_4.peg or 1121308.3.809_4.peg

16. glycine hydroxymethyltransferase
   L-serine + 5,6,7,8-Tetrahydrofolate => Glycine + H2O + 5,10-Methylenetetrahydrofolate  (cytosol)
   Genes: 1121308.3.2893.peg or 1121308.3.695.peg

17. serine-pyruvate aminotransferase, EC 2.6.1.51
   Pyruvate + L-serine <=> L-alanine + 3-hydroxypyruvate  (cytosol)
   Genes: unknown gene and M018_RS0117465

Genes: 1121308.3.330_2.peg, 1121308.3.1764.peg, 1121308.3.3455.peg, M018_RS0103375, WP_009895359.1, M018_RS0103925, M018_RS0119430, WP_009898196.1, M018_RS0104125, M018_RS0119945, M018_RS0101370, KNZ77_RS09250, KNZ77_RS15350, M018_RS0108535, M018_RS01000000120225, M018_RS0116555, WP_009895314.1, M018_RS0111425, M018_RS0116525, 1121308.3.2893.peg, 1121308.3.695.peg, 1121308.3.2280.peg, 1121308.3.2470.peg, 1121308.3.2802_6.peg, 1121308.3.1311_4.peg, 1121308.3.809_4.peg, M018_RS0117465, 1121308.3.3794.peg, 1121308.3.3233.peg, 1121308.3.1_1.peg, 1121308.3.3_1.peg, 1121308.3.3714_2.peg, 1121308.3.2803.peg